One subsystem of SRR9275402.asm1 (Gibbons-Lab/2021_microbiome_course_data), a genome-scale metabolic model of an organism or community that the file does not name: 3 reactions and 6 genes.
The model file names no subsystems; reactions are grouped by the subsystem or pathway that their identifiers have in BiGG, VMH, KEGG or MetaCyc, so a group may be only a fragment of its pathway.

- 4 Hydroxy 2 oxoglutarate <-> Glyoxylate + Pyruvate in the cytosol. 2-dehydro-3-deoxy-phosphogluconate aldolase (EC 4.1.3.16, 4.1.3.42), encoded by k141_372_118 and k141_402_26.
- Glyoxylate + H2O + NAD+ -> 2 H+ + NADH + Oxalate in the cytosol. Glyoxylate oxidase, encoded by k141_372_295 or k141_400_29.
- (R)-3-Hydroxybutyryl-CoA <-> Crotonoyl-CoA + H2O in the cytosol. (3R)-3-Hydroxybutanoyl-CoA hydro-lyase (EC 4.2.1.55), encoded by k141_186_127 or k141_336_68.

Genes: k141_372_118, k141_402_26, k141_372_295, k141_400_29, k141_186_127, k141_336_68

Subsystem: Glyoxylate and dicarboxylate metabolism